# Metabolic pathways - Campylobacter gracilis (part 4 of 5)
KEGG pathway cgra01100
Organism: Campylobacter gracilis (Prokaryotes > Bacteria > Campylobacterota > Campylobacter)
Derived from the reference map by orthology, which does not show that the pathway is active here.

[Guanine ribonucleotide degradation, GMP => Urate (module M00959, partly present)]
3) Guanine <=> Xanthine. Reaction R01676. No gene is listed for this step.
4) Xanthine <=> Urate. Reaction R02103 or R02107. No gene is listed for this step.

[UDP-GalNAcA biosynthesis, UDP-GlcNAc => UDP-GalNAcA (module M01036, partly present)]
1) UDP-N-acetyl-alpha-D-glucosamine <=> UDP-N-acetyl-2-amino-2-deoxy-D-glucuronate. UDP-N-acetyl-alpha-D-glucosamine + 2 NAD+ + H2O <=> UDP-N-acetyl-2-amino-2-deoxy-D-glucuronate + 2 NADH + 2 H+ (R00421, EC 1.1.1.136). Catalysed by UDP-N-acetyl-D-glucosamine/UDP-N-acetyl-D-galactosamine dehydrogenase: CGRAC_0961.
2) UDP-N-acetyl-2-amino-2-deoxy-D-glucuronate <=> UDP-N-acetyl-D-galactosaminuronic acid. Reaction R08706. No gene is listed for this step.
3) From the substrate of step 1: UDP-N-acetyl-alpha-D-glucosamine <=> UDP-N-acetyl-D-galactosamine. Reaction R00418. No gene is listed for this step.
4) UDP-N-acetyl-D-galactosamine <=> UDP-N-acetyl-D-galactosaminuronic acid. UDP-N-acetyl-D-galactosamine + 2 NAD+ + H2O <=> UDP-N-acetyl-D-galactosaminuronic acid + 2 NADH + 2 H+ (R06894, EC 1.1.1.-). Catalysed by UDP-N-acetyl-D-glucosamine/UDP-N-acetyl-D-galactosamine dehydrogenase: CGRAC_0961.

[Further reactions]
- 3-Oxopropanoate <=> 3-Hydroxypropanoate. 3-Hydroxypropanoate + NADP+ <=> 3-Oxopropanoate + NADPH + H+ (R09289, EC 1.1.1.-). Catalysed by 3-hydroxy acid dehydrogenase / malonic semialdehyde reductase: CGRAC_1937.
- 2-Hydroxymuconate <=> gamma-Oxalocrotonate (R03966, EC 5.3.2.6). Catalysed by 4-oxalocrotonate tautomerase: CGRAC_1960, CGRAC_2075.
- 2-Hydroxy-5-methyl-cis,cis-muconate <=> 2-Oxo-5-methyl-cis-muconate (R05389, EC 5.3.2.6). Catalysed by 4-oxalocrotonate tautomerase: CGRAC_1960, CGRAC_2075.
- Acetyl-CoA <=> Pyruvate. Pyruvate + CoA + Oxidized flavodoxin <=> Acetyl-CoA + CO2 + Reduced flavodoxin (R10866, EC 1.2.8.1). Catalysed by pyruvate-ferredoxin/flavodoxin oxidoreductase: por.
- 2-Oxoglutarate <=> L-Glutamate. L-Glutamate + NADP+ + H2O <=> 2-Oxoglutarate + Ammonia + NADPH + H+ (R00248, EC 1.4.1.4). Catalysed by glutamate dehydrogenase (NADP+): gdhA (CGRAC_0298).
- L-Methionine <=> S-Adenosyl-L-methionine. Orthophosphate + Diphosphate + S-Adenosyl-L-methionine <=> ATP + L-Methionine + H2O (R00177, EC 2.5.1.6). Catalysed by S-adenosylmethionine synthetase: metK (CGRAC_0948).
- 5'-Methylthioadenosine <=> 5-Methylthio-D-ribose. 5'-Methylthioadenosine + H2O <=> Adenine + 5-Methylthio-D-ribose (R01401, EC 3.2.2.9). Catalysed by adenosylhomocysteine/aminodeoxyfutalosine nucleosidase: pfs.
- 5'-Methylthioadenosine <=> S-Methyl-5-thio-D-ribose 1-phosphate. 5'-Methylthioadenosine + Orthophosphate <=> Adenine + S-Methyl-5-thio-D-ribose 1-phosphate (R01402, EC 2.4.2.28). Catalysed by purine-nucleoside/S-methyl-5'-thioadenosine phosphorylase / adenosine deaminase: CGRAC_0837.
- trans-Anhydromevalonate 5-phosphate <=> Isopentenyl phosphate. trans-Anhydromevalonate 5-phosphate <=> Isopentenyl phosphate + CO2 (R12895, EC 4.1.1.126). Catalysed by flavin prenyltransferase: ubiX (CGRAC_1116).
- D-Glycerate <=> 2-Phospho-D-glycerate. D-Glycerate + ATP <=> 2-Phospho-D-glycerate + ADP (R08572, EC 2.7.1.165). Catalysed by glycerate 2-kinase: garK (CGRAC_1684).
- alpha-D-Glucose 6-phosphate <=> beta-D-Glucose 6-phosphate (R02739, EC 5.3.1.9). Catalysed by glucose-6-phosphate isomerase: pgi.
- 2-Phosphoglycolate <=> Glycolate. 2-Phosphoglycolate + H2O <=> Glycolate + Orthophosphate (R01334, EC 3.1.3.18). Catalysed by phosphoglycolate phosphatase: CGRAC_0366, CGRAC_1088.
- Glycolate + Oxygen <=> Glyoxylate + Hydrogen peroxide (R00475, EC 1.1.3.15). Catalysed by glycolate dehydrogenase FAD-linked subunit: CGRAC_0862; glycolate dehydrogenase iron-sulfur subunit: CGRAC_1616.
- D-Ribulose 1-phosphate <=> Glycerone phosphate. D-Ribulose 1-phosphate <=> Glycerone phosphate + Glycolaldehyde (R12696, EC 4.1.2.17). Catalysed by L-fuculose-phosphate aldolase: CGRAC_1284.
- 1,4-Dihydroxy-2-naphthoate + all-trans-Polyprenyl diphosphate <=> Demethylmenaquinol. all-trans-Polyprenyl diphosphate + 1,4-Dihydroxy-2-naphthoate <=> Demethylmenaquinol + Diphosphate + CO2 (R10757, EC 2.5.1.74). Catalysed by 1,4-dihydroxy-2-naphthoate polyprenyltransferase: CGRAC_2063.
- Demethylmenaquinol <=> Menaquinol. Demethylmenaquinol + S-Adenosyl-L-methionine <=> Menaquinol + S-Adenosyl-L-homocysteine (R09736, EC 2.1.1.163). Catalysed by demethylmenaquinone methyltransferase / 2-methoxy-6-polyprenyl-1,4-benzoquinol methylase: ubiE (CGRAC_0437).
- 4-Hydroxybenzoate + all-trans-Polyprenyl diphosphate <=> 4-Hydroxy-3-polyprenylbenzoate. all-trans-Polyprenyl diphosphate + 4-Hydroxybenzoate <=> 4-Hydroxy-3-polyprenylbenzoate + Diphosphate (R05000, EC 2.5.1.39). Catalysed by 4-hydroxybenzoate polyprenyltransferase: ubiA (CGRAC_0326).
- 4-Hydroxy-3-polyprenylbenzoate <=> 2-Polyprenylphenol. 2-Polyprenylphenol + CO2 <=> 4-Hydroxy-3-polyprenylbenzoate (R04985, EC 4.1.1.98). Catalysed by 4-hydroxy-3-polyprenylbenzoate decarboxylase: menA (CGRAC_1029); flavin prenyltransferase: ubiX.
- 2-Methoxy-6-all-trans-polyprenyl-1,4-benzoquinol <=> 5-Methoxy-2-methyl-3-(all-trans-polyprenyl)benzene-1,4-diol. S-Adenosyl-L-methionine + 2-Methoxy-6-all-trans-polyprenyl-1,4-benzoquinol <=> S-Adenosyl-L-homocysteine + 5-Methoxy-2-methyl-3-(all-trans-polyprenyl)benzene-1,4-diol (R09737, EC 2.1.1.201). Catalysed by demethylmenaquinone methyltransferase / 2-methoxy-6-polyprenyl-1,4-benzoquinol methylase: ubiE.
- Coproporphyrin III <=> Fe-coproporphyrin III. Fe-coproporphyrin III + 2 H+ <=> Coproporphyrin III + Fe2+ (R11329, EC 4.99.1.9). Catalysed by protoporphyrin/coproporphyrin ferrochelatase: hemH.
- Deamino-NAD+ <=> NAD+. ATP + Deamino-NAD+ + Ammonia <=> AMP + Diphosphate + NAD+ (R00189, EC 6.3.1.5). Catalysed by NAD+ synthase: nadE (CGRAC_0914).
- L-Leucine <=> 4-Methyl-2-oxopentanoate. L-Leucine + 2-Oxoglutarate <=> 4-Methyl-2-oxopentanoate + L-Glutamate (R01090, EC 2.6.1.42). Catalysed by branched-chain amino acid aminotransferase: ilvE.
- Oxaloacetate <=> L-Aspartate. L-Aspartate + 2-Oxoglutarate <=> Oxaloacetate + L-Glutamate (R00355, EC 2.6.1.1). Catalysed by aspartate aminotransferase: aspB.
- Coenzyme M 7-mercaptoheptanoylthreonine-phosphate heterodisulfide <=> Coenzyme B + Coenzyme M. Coenzyme B + Coenzyme M + 2 Reduced ferredoxin + 2 CO2 + 2 H+ <=> Coenzyme M 7-mercaptoheptanoylthreonine-phosphate heterodisulfide + 2 Oxidized ferredoxin + 2 Formate (R11944, EC 1.8.98.6). Catalysed by formate dehydrogenase (coenzyme F420) alpha subunit: fdhH (CGRAC_1361).
- Anthraniloyl-CoA <=> 2-Methylquinolin-4-ol. Anthraniloyl-CoA + 2 Malonyl-CoA <=> 2-Methylquinolin-4-ol + 3 CO2 + 3 CoA (R12049, EC 2.3.1.-). Catalysed by acyl carrier protein: acpP (CGRAC_1535).
- Indoleglycerol phosphate <=> Indole. Indoleglycerol phosphate <=> Indole + D-Glyceraldehyde 3-phosphate (R02340, EC 4.2.1.20). Catalysed by tryptophan synthase alpha chain: trpA; tryptophan synthase beta chain: trpB.
- Hydroxylamine <=> Nitrite. Hydroxylamine + H2O + 4 Ferricytochrome c <=> Nitrite + 4 Ferrocytochrome c + 5 H+ (R10164, EC 1.7.2.6). Catalysed by hydroxylamine dehydrogenase: CGRAC_2027.
- L-2-Amino-6-oxoheptanedioate <=> meso-2,6-Diaminoheptanedioate. meso-2,6-Diaminoheptanedioate + NADP+ + H2O <=> L-2-Amino-6-oxoheptanedioate + Ammonia + NADPH + H+ (R02755, EC 1.4.1.16). Catalysed by diaminopimelate dehydrogenase: ddh (CGRAC_1064).
- CO2 <=> CO. CO + H2O + 2 Oxidized ferredoxin <=> CO2 + 2 Reduced ferredoxin + 2 H+ (R07157, EC 1.2.7.4). Catalysed by anaerobic carbon-monoxide dehydrogenase catalytic subunit: CGRAC_1999.
- 2-Oxo-3-hydroxy-4-phosphobutanoate <=> O-Phospho-4-hydroxy-L-threonine. O-Phospho-4-hydroxy-L-threonine + 2-Oxoglutarate <=> 2-Oxo-3-hydroxy-4-phosphobutanoate + L-Glutamate (R05085, EC 2.6.1.52). Catalysed by phosphoserine aminotransferase: serC.
- 2-trans,6-trans-Farnesal <=> Farnesoic acid. 2-trans,6-trans-Farnesal + NAD+ + H2O <=> Farnesoic acid + NADH + H+ (R08146, EC 1.2.1.3). Catalysed by aldehyde dehydrogenase (NAD+): aldB (CGRAC_0397).
- 3-Ureidopropionate <=> beta-Alanine. 3-Ureidopropionate + H2O <=> beta-Alanine + CO2 + Ammonia (R00905, EC 3.5.1.6). Catalysed by beta-ureidopropionase / N-carbamoyl-L-amino-acid hydrolase: CGRAC_0113.
- (R)-3-Ureidoisobutyrate <=> (R)-3-Amino-2-methylpropanoate. (R)-3-Ureidoisobutyrate + H2O <=> (R)-3-Amino-2-methylpropanoate + CO2 + Ammonia (R04666, EC 3.5.1.6). Catalysed by beta-ureidopropionase / N-carbamoyl-L-amino-acid hydrolase: CGRAC_0113.
- Dethiobiotin <=> Biotin. Dethiobiotin + Sulfur donor + 2 S-Adenosyl-L-methionine + 2 e- + 2 H+ <=> Biotin + 2 L-Methionine + 2 5'-Deoxyadenosine (R01078, EC 2.8.1.6). Catalysed by biotin synthase: bioB (CGRAC_0827).
- L-Threonine <=> 2-Oxobutanoate. L-Threonine <=> 2-Oxobutanoate + Ammonia (R00996, EC 4.3.1.19). Catalysed by threonine dehydratase: ilvA (CGRAC_0818).
- S-Adenosyl-L-homocysteine <=> S-Ribosyl-L-homocysteine. S-Adenosyl-L-homocysteine + H2O <=> S-Ribosyl-L-homocysteine + Adenine (R00194, EC 3.2.2.9). Catalysed by adenosylhomocysteine/aminodeoxyfutalosine nucleosidase: pfs.
- S-Ribosyl-L-homocysteine <=> L-Homocysteine. S-Ribosyl-L-homocysteine <=> (S)-4,5-Dihydroxypentane-2,3-dione + L-Homocysteine (R01291, EC 4.4.1.21). Catalysed by S-ribosylhomocysteine lyase: luxS (CGRAC_1959).
- 7,8-Dihydroneopterin 3'-triphosphate <=> 6-Pyruvoyltetrahydropterin. 7,8-Dihydroneopterin 3'-triphosphate <=> 6-Pyruvoyltetrahydropterin + Triphosphate (R04286, EC 4.2.3.12). Catalysed by 6-pyruvoyltetrahydropterin/6-carboxytetrahydropterin synthase: queD.
- 6-Amino-6-deoxyfutalosine <=> Futalosine. 6-Amino-6-deoxyfutalosine + H2O <=> Futalosine + Ammonia (R10695, EC 3.5.4.40). Catalysed by aminodeoxyfutalosine deaminase: CGRAC_1950.
- Ammonia <=> L-Glutamine. ATP + L-Glutamate + Ammonia <=> ADP + Orthophosphate + L-Glutamine (R00253, EC 6.3.1.2). Catalysed by glutamine synthetase: glnA (CGRAC_1728).
- (2R)-3-Sulfolactate <=> 3-Sulfopyruvate. (2R)-3-Sulfolactate + NAD+ <=> 3-Sulfopyruvate + NADH + H+ (R07136, EC 1.1.1.37). Catalysed by malate dehydrogenase: mdh.
- 1-Dephospho-KDO2-lipid A <=> 1-PEtN-KDO2-lipid A. Phosphatidylethanolamine + 1-Dephospho-KDO2-lipid A <=> Diacylglycerol + 1-PEtN-KDO2-lipid A (R12202, EC 2.7.8.43). Catalysed by lipid A ethanolaminephosphotransferase: CGRAC_1170.
- L-Serine <=> Pyruvate. L-Serine <=> Pyruvate + Ammonia (R00220, EC 4.3.1.19). Catalysed by threonine dehydratase: ilvA.
- 3-Aminopropanal <=> beta-Alanine. 3-Aminopropanal + NAD+ + H2O <=> beta-Alanine + NADH + H+ (R00904, EC 1.2.1.3). Catalysed by aldehyde dehydrogenase (NAD+): aldB.
- L-Arginine <=> Agmatine. L-Arginine <=> Agmatine + CO2 (R00566, EC 4.1.1.19). Catalysed by arginine decarboxylase: speA (CGRAC_1210).
- N4-Acetylaminobutanal <=> 4-Acetamidobutanoate. N4-Acetylaminobutanal + NAD+ + H2O <=> 4-Acetamidobutanoate + NADH + H+ (R05050, EC 1.2.1.3). Catalysed by aldehyde dehydrogenase (NAD+): aldB.
- (S)-1-Pyrroline-5-carboxylate <=> L-Proline. L-Proline + NADP+ <=> (S)-1-Pyrroline-5-carboxylate + NADPH + H+ (R01251, EC 1.5.1.2). Catalysed by pyrroline-5-carboxylate reductase: proC (CGRAC_0854).
- (S)-Malate <=> Pyruvate + CO2. (S)-Malate + NADP+ <=> Pyruvate + CO2 + NADPH + H+ (R00216, EC 1.1.1.40). Catalysed by malate dehydrogenase (oxaloacetate-decarboxylating)(NADP+): mez (CGRAC_0294).
- Sulfate <=> Adenylyl sulfate. ATP + Sulfate <=> Diphosphate + Adenylyl sulfate (R00529, EC 2.7.7.4). Catalysed by sulfate adenylyltransferase: sat (CGRAC_1795).
- UDP-alpha-D-galactose <=> UDP-glucose. UDP-glucose <=> UDP-alpha-D-galactose (R00291, EC 5.1.3.2). Catalysed by UDP-glucose 4-epimerase: gne (CGRAC_1498).
- 1-Acyl-sn-glycerol 3-phosphate <=> Phosphatidate. Phosphatidate + CoA <=> 1-Acyl-sn-glycerol 3-phosphate + Acyl-CoA (R02241, EC 2.3.1.51). Catalysed by 1-acyl-sn-glycerol-3-phosphate acyltransferase: plsC (CGRAC_1297).
- 2,5-Dioxopentanoate <=> 2-Oxoglutarate. 2,5-Dioxopentanoate + NADP+ + H2O <=> 2-Oxoglutarate + NADPH + H+ (R00264, EC 1.2.1.3). Catalysed by aldehyde dehydrogenase (NAD+): aldB.
- (S)-1-Pyrroline-5-carboxylate <=> L-Proline. L-Proline + NAD+ <=> (S)-1-Pyrroline-5-carboxylate + NADH + H+ (R01248, EC 1.5.1.2). Catalysed by pyrroline-5-carboxylate reductase: proC.
- Prephenate <=> Phenylpyruvate. Prephenate <=> Phenylpyruvate + H2O + CO2 (R01373, EC 4.2.1.51). Catalysed by chorismate mutase / prephenate dehydratase: pheA.
- Phenylpyruvate <=> L-Phenylalanine. L-Phenylalanine + 2-Oxoglutarate <=> Phenylpyruvate + L-Glutamate (R00694, EC 2.6.1.1, 2.6.1.9). Catalysed by aspartate aminotransferase: aspB; histidinol-phosphate aminotransferase: hisC, CGRAC_0733.
- L-Arogenate <=> L-Phenylalanine. L-Arogenate <=> L-Phenylalanine + H2O + CO2 (R00691, EC 4.2.1.51). Catalysed by chorismate mutase / prephenate dehydratase: pheA.
- Nitrite <=> Ammonia. Ammonia + 2 H2O + 6 Ferricytochrome c <=> Nitrite + 6 Ferrocytochrome c + 6 H+ (R05712, EC 1.7.2.2). Catalysed by cytochrome c nitrite reductase small subunit: CGRAC_0829.
- D-Glucose 1-phosphate <=> D-Glucose 6-phosphate (R08639, EC 5.4.2.2). Catalysed by phosphomannomutase / phosphoglucomutase: CGRAC_1640.
- Thiosulfate <=> Tetrathionate. 2 Thiosulfate + 2 Ferricytochrome c <=> Tetrathionate + 2 Ferrocytochrome c (R00029, EC 1.8.2.2). Catalysed by thiosulfate dehydrogenase: CGRAC_1216.
- Ubiquinone + NADH + H+ => Ubiquinol + NAD+. Ubiquinone + NADH + H+ + 4 H+ <=> Ubiquinol + NAD+ + 4 H+ (R11945, EC 7.1.1.2). Catalysed by NADH-quinone oxidoreductase subunit A: nuoA (CGRAC_0310); NADH-quinone oxidoreductase subunit B: nuoB (CGRAC_0311); NADH-quinone oxidoreductase subunit C: nuoC (CGRAC_0312); NADH-quinone oxidoreductase subunit D: nuoD (CGRAC_0313); NADH-quinone oxidoreductase subunit E: CGRAC_0314; NADH-quinone oxidoreductase subunit F: CGRAC_0315; NADH-quinone oxidoreductase subunit G: nuoG (CGRAC_0316); NADH-quinone oxidoreductase subunit H: nuoH (CGRAC_0317); NADH-quinone oxidoreductase subunit I: nuoI (CGRAC_0318); NADH-quinone oxidoreductase subunit J: nuoJ (CGRAC_0319); NADH-quinone oxidoreductase subunit K: nuoK (CGRAC_0320); NADH-quinone oxidoreductase subunit L: nuoL (CGRAC_0321); NADH-quinone oxidoreductase subunit M: nuoM (CGRAC_0322); NADH-quinone oxidoreductase subunit N: nuoN (CGRAC_0323).
- D-Ribose 5-phosphate <=> 5-Phospho-alpha-D-ribose 1-diphosphate. ATP + D-Ribose 5-phosphate <=> AMP + 5-Phospho-alpha-D-ribose 1-diphosphate (R01049, EC 2.7.6.1). Catalysed by ribose-phosphate pyrophosphokinase: prs (CGRAC_1663).
- Malonyl-[acyl-carrier protein] + Hexadecanoyl-[acp] <=> 3-Oxostearoyl-[acp]. Hexadecanoyl-[acp] + Malonyl-[acyl-carrier protein] <=> 3-Oxostearoyl-[acp] + Acyl-carrier protein + CO2 (R07762, EC 2.3.1.179). Catalysed by 3-oxoacyl-[acyl-carrier-protein] synthase II: fabF.
- 3-Oxostearoyl-[acp] <=> (3R)-3-Hydroxyoctadecanoyl-[acyl-carrier protein]. 3-Oxostearoyl-[acp] + NADPH + H+ <=> (3R)-3-Hydroxyoctadecanoyl-[acyl-carrier protein] + NADP+ (R07763, EC 1.1.1.100). Catalysed by 3-oxoacyl-[acyl-carrier protein] reductase: fabG.
- (3R)-3-Hydroxyoctadecanoyl-[acyl-carrier protein] <=> (2E)-Octadecenoyl-[acp]. (3R)-3-Hydroxyoctadecanoyl-[acyl-carrier protein] <=> (2E)-Octadecenoyl-[acp] + H2O (R07764, EC 2.3.1.-, 4.2.1.-). Catalysed by 3-hydroxyacyl-[acyl-carrier-protein] dehydratase: fabZ.
- (2E)-Octadecenoyl-[acp] <=> Octadecanoyl-[acyl-carrier protein]. (2E)-Octadecenoyl-[acp] + NADH + H+ <=> Octadecanoyl-[acyl-carrier protein] + NAD+ (R07765, EC 1.3.1.9). Catalysed by enoyl-[acyl-carrier protein] reductase I: fabI; enoyl-[acyl-carrier protein] reductase II: CGRAC_2078.
- CoA <=> Acyl-carrier protein. CoA + Apo-[acyl-carrier protein] <=> Adenosine 3',5'-bisphosphate + Acyl-carrier protein (R01625, EC 2.7.8.7). Catalysed by holo-[acyl-carrier protein] synthase: acpS (CGRAC_0809).
- Propanoyl-CoA <=> Propanoyl phosphate. Propanoyl-CoA + Orthophosphate <=> Propanoyl phosphate + CoA (R00921, EC 2.3.1.8). Catalysed by phosphate acetyltransferase: pta.
- Fumarate <=> L-Aspartate. L-Aspartate <=> Fumarate + Ammonia (R00490, EC 4.3.1.1). Catalysed by aspartate ammonia-lyase: aspA (CGRAC_1059).
- L-Glutamate <=> L-Glutamine. L-Glutamine + H2O <=> L-Glutamate + Ammonia (R00256, EC 3.5.1.2, 6.3.5.5). Catalysed by carbamoyl-phosphate synthase large subunit: carB; carbamoyl-phosphate synthase small subunit: carA; phosphoribosylformylglycinamidine synthase subunit PurQ / glutaminase: purQ.
- L-Glutamate <=> D-Glutamate (R00260, EC 5.1.1.3). Catalysed by glutamate racemase: murI (CGRAC_1934).
- (4R)-4-Hydroxy-2-oxoglutarate <=> L-erythro-4-Hydroxyglutamate. L-erythro-4-Hydroxyglutamate + 2-Oxoglutarate <=> (4R)-4-Hydroxy-2-oxoglutarate + L-Glutamate (R05052, EC 2.6.1.1). Catalysed by aspartate aminotransferase: aspB.
- (4R)-4-Hydroxy-2-oxoglutarate <=> L-erythro-4-Hydroxyglutamate. D-Aspartate + (4R)-4-Hydroxy-2-oxoglutarate <=> Oxaloacetate + L-erythro-4-Hydroxyglutamate (R05053, EC 2.6.1.21). Catalysed by D-alanine transaminase: CGRAC_1036.
- Glyoxylate <=> Glycolate. Glycolate + Acceptor <=> Glyoxylate + Reduced acceptor (R00476, EC 1.1.99.14). Catalysed by glycolate dehydrogenase FAD-linked subunit: CGRAC_0862; glycolate dehydrogenase iron-sulfur subunit: CGRAC_1616.
- Pyridoxine <=> Pyridoxine phosphate. ATP + Pyridoxine <=> ADP + Pyridoxine phosphate (R01909, EC 2.7.1.35). Catalysed by pyridoxine kinase: pdxK (CGRAC_2062).
- Ammonia <=> Hydroxylamine. Ammonia + NAD+ + H2O <=> Hydroxylamine + NADH + H+ (R00143, EC 1.7.99.1). Catalysed by hydroxylamine reductase: CGRAC_2061.
- alpha-Aminopropiononitrile <=> Alanine. alpha-Aminopropiononitrile + 2 H2O <=> Alanine + Ammonia (R03542, EC 3.5.5.1). Catalysed by nitrilase: CGRAC_0666.
- gamma-Amino-gamma-cyanobutanoate <=> Glutamate. gamma-Amino-gamma-cyanobutanoate + 2 H2O <=> Glutamate + Ammonia (R01887, EC 3.5.5.1). Catalysed by nitrilase: CGRAC_0666.
- L-Aspartate <=> D-Aspartate (R00491, EC 5.1.1.13). Catalysed by aspartate racemase: CGRAC_1866, CGRAC_1973.
- Acetaldehyde <=> Acetate. Acetaldehyde + NAD+ + H2O <=> Acetate + NADH + H+ (R00710, EC 1.2.1.3). Catalysed by aldehyde dehydrogenase (NAD+): aldB.
- (S)-Lactate <=> (R)-Lactate (R01450, EC 5.1.2.1). Catalysed by lactate racemase: CGRAC_1985.
- Pyruvate <=> L-Cysteine. L-Cysteine + H2O <=> Hydrogen sulfide + Pyruvate + Ammonia (R00782, EC 4.4.1.13). Catalysed by cysteine-S-conjugate beta-lyase: metC; cysteine-S-conjugate beta-lyase: CGRAC_0039.
- L-Cystine <=> Thiocysteine. L-Cystine + H2O <=> Pyruvate + Ammonia + Thiocysteine (R02408, EC 4.4.1.13). Catalysed by cysteine-S-conjugate beta-lyase: metC; cysteine-S-conjugate beta-lyase: CGRAC_0039.
- L-Cysteate <=> 3-Sulfopyruvate. L-Cysteate + 2-Oxoglutarate <=> 3-Sulfopyruvate + L-Glutamate (R02433, EC 2.6.1.1). Catalysed by aspartate aminotransferase: aspB.
- Pyruvate <=> D-Alanine. D-Alanine + 2-Oxoglutarate <=> Pyruvate + D-Glutamate (R01148, EC 2.6.1.21). Catalysed by D-alanine transaminase: CGRAC_1036.
- D-Alanine <=> D-Alanyl-D-alanine. ATP + 2 D-Alanine <=> ADP + Orthophosphate + D-Alanyl-D-alanine (R01150, EC 6.3.2.4). Catalysed by D-alanine-D-alanine ligase: ddlA (CGRAC_1190).
- Pyruvate <=> D-Alanine. D-Amino acid + Pyruvate <=> 2-Oxo acid + D-Alanine (R01344, EC 2.6.1.21). Catalysed by D-alanine transaminase: CGRAC_1036.
- 3-Sulfinylpyruvate <=> 3-Sulfino-L-alanine. 3-Sulfino-L-alanine + 2-Oxoglutarate <=> 3-Sulfinylpyruvate + L-Glutamate (R02619, EC 2.6.1.1). Catalysed by aspartate aminotransferase: aspB.
- L-Cysteine + [Enzyme]-cysteine <=> [Enzyme]-S-sulfanylcysteine. [Enzyme]-cysteine + L-Cysteine <=> [Enzyme]-S-sulfanylcysteine + L-Alanine (R07460, EC 2.8.1.7). Catalysed by cysteine desulfurase: iscS (CGRAC_0084).
- Mercaptopyruvate <=> L-Cysteine. L-Cysteine + 2-Oxoglutarate <=> Mercaptopyruvate + Glutamate (R00896, EC 2.6.1.1). Catalysed by aspartate aminotransferase: aspB.
- Phosphoenolpyruvate <=> Pyruvate. Nucleoside triphosphate + Pyruvate <=> NDP + Phosphoenolpyruvate (R02320, EC 2.7.1.40). Catalysed by pyruvate kinase: pykF.
- D-Glutamate <=> D-Glutamine. D-Glutamine + H2O <=> D-Glutamate + Ammonia (R01579, EC 3.5.1.2). Catalysed by phosphoribosylformylglycinamidine synthase subunit PurQ / glutaminase: purQ.
- (S)-Methylmalonate semialdehyde <=> Methylmalonate. (S)-Methylmalonate semialdehyde + NAD+ + H2O <=> Methylmalonate + NADH + H+ (R03869, EC 1.2.1.3). Catalysed by aldehyde dehydrogenase (NAD+): aldB.
- (9Z,12Z,15Z)-Octadecatrienoic acid <=> Phosphatidylcholine. Phosphatidylcholine + H2O <=> 1-Acyl-sn-glycero-3-phosphocholine + (9Z,12Z,15Z)-Octadecatrienoic acid (R07859, EC 3.1.1.4). Catalysed by phospholipase A1/A2: pldA (CGRAC_0145).
- (9Z,12Z,15Z)-Octadecatrienoic acid <=> Phosphatidylcholine. Phosphatidylcholine + H2O <=> 2-Acyl-sn-glycero-3-phosphocholine + (9Z,12Z,15Z)-Octadecatrienoic acid (R07860, EC 3.1.1.32). Catalysed by phospholipase A1/A2: pldA.
- D-Phenylalanine <=> Phenylpyruvate. D-Phenylalanine + 2-Oxoglutarate <=> Phenylpyruvate + D-Glutamate (R01582, EC 2.6.1.21). Catalysed by D-alanine transaminase: CGRAC_1036.
- GTP <=> Guanosine 3'-diphosphate 5'-triphosphate. ATP + GTP <=> AMP + Guanosine 3'-diphosphate 5'-triphosphate (R00429, EC 2.7.6.5). Catalysed by GTP diphosphokinase / guanosine-3',5'-bis(diphosphate) 3'-diphosphatase: spoT (CGRAC_0710).
- Guanosine 3'-diphosphate 5'-triphosphate <=> Guanosine 3',5'-bis(diphosphate). Guanosine 3'-diphosphate 5'-triphosphate + H2O <=> Guanosine 3',5'-bis(diphosphate) + Orthophosphate (R03409, EC 3.6.1.11, 3.6.1.40). Catalysed by exopolyphosphatase / guanosine-5'-triphosphate,3'-diphosphate pyrophosphatase: gppA (CGRAC_1830).
- Guanosine 3',5'-bis(diphosphate) <=> GDP. Guanosine 3',5'-bis(diphosphate) + H2O <=> GDP + Diphosphate (R00336, EC 3.1.7.2). Catalysed by GTP diphosphokinase / guanosine-3',5'-bis(diphosphate) 3'-diphosphatase: spoT.
- GDP <=> GTP. GTP + Pyruvate <=> GDP + Phosphoenolpyruvate (R00430, EC 2.7.1.40). Catalysed by pyruvate kinase: pykF.
- 3',5'-Cyclic GMP <=> GMP. 3',5'-Cyclic GMP + H2O <=> GMP (R01234, EC 3.1.4.17). Catalysed by 3',5'-cyclic-nucleotide phosphodiesterase: CGRAC_0899.
- Guanine <=> GMP. GMP + Diphosphate <=> Guanine + 5-Phospho-alpha-D-ribose 1-diphosphate (R01229, EC 2.4.2.22). Catalysed by xanthine phosphoribosyltransferase: CGRAC_1023.
- Xanthine <=> Xanthosine 5'-phosphate. Xanthosine 5'-phosphate + Diphosphate <=> Xanthine + 5-Phospho-alpha-D-ribose 1-diphosphate (R02142, EC 2.4.2.22). Catalysed by xanthine phosphoribosyltransferase: CGRAC_1023.
- Xanthosine 5'-phosphate <=> Xanthosine. Xanthosine 5'-phosphate + H2O <=> Xanthosine + Orthophosphate (R02719, EC 3.1.3.5). Catalysed by 5'/3'-nucleotidase: surE.
- dGTP <=> dGMP. dGTP + H2O <=> dGMP + Diphosphate (R01855, EC 3.6.1.-). Catalysed by XTP/dITP diphosphohydrolase: CGRAC_2054.
- Deoxyguanosine <=> dGMP. dGMP + H2O <=> Deoxyguanosine + Orthophosphate (R01968, EC 3.1.3.5). Catalysed by 5'/3'-nucleotidase: surE.
- GTP <=> dGTP. GTP + Formate <=> dGTP + CO2 + H2O (R11633, EC 1.1.98.6). Catalysed by ribonucleoside-triphosphate reductase (formate): nrdD2 (CGRAC_0504).
- Folinic acid <=> 5,10-Methenyltetrahydrofolate. ATP + Folinic acid + H+ <=> ADP + Orthophosphate + 5,10-Methenyltetrahydrofolate (R02301, EC 6.3.3.2). Catalysed by 5-formyltetrahydrofolate cyclo-ligase: CGRAC_1513.
- Tetrahydrofolate <=> 10-Formyltetrahydrofolate. L-Methionyl-tRNA + 10-Formyltetrahydrofolate <=> Tetrahydrofolate + N-Formylmethionyl-tRNA (R03940, EC 2.1.2.9). Catalysed by methionyl-tRNA formyltransferase: fmt (CGRAC_0374).
- Tetrahydrofolate <=> 5,10-Methenyltetrahydrofolate. 5'-Phosphoribosylglycinamide + 5,10-Methenyltetrahydrofolate + H2O <=> 5'-Phosphoribosyl-N-formylglycinamide + Tetrahydrofolate (R04326, EC 2.1.2.2). Catalysed by phosphoribosylglycinamide formyltransferase 1: purN.
- L-Methionine <=> Methanethiol. O-Acetyl-L-homoserine + Methanethiol <=> L-Methionine + Acetate (R00651, EC 2.5.1.49). Catalysed by O-acetylhomoserine (thiol)-lyase: metY (CGRAC_1090).
- Hydrogen sulfide <=> Thiosulfate. Thiosulfate + Menaquinol <=> Sulfite + Hydrogen sulfide + Menaquinone (R10149, EC 1.8.5.5). Catalysed by thiosulfate reductase / polysulfide reductase chain A: CGRAC_0560.
- Adenylyl sulfate <=> P1,P4-Bis(5'-adenosyl)tetraphosphate. Adenylyl sulfate + ATP <=> Sulfate + P1,P4-Bis(5'-adenosyl)tetraphosphate (R01618, EC 2.7.7.53). Catalysed by ATP adenylyltransferase: CGRAC_0792.
- Adenosine <=> Adenine. Adenosine + Orthophosphate <=> Adenine + alpha-D-Ribose 1-phosphate (R01561, EC 2.4.2.1). Catalysed by purine-nucleoside/S-methyl-5'-thioadenosine phosphorylase / adenosine deaminase: CGRAC_0837.
- AMP <=> Adenine. AMP + Diphosphate <=> Adenine + 5-Phospho-alpha-D-ribose 1-diphosphate (R00190, EC 2.4.2.7). Catalysed by adenine phosphoribosyltransferase: apt (CGRAC_1106).
- P1,P4-Bis(5'-adenosyl)tetraphosphate <=> ADP. ADP + ATP <=> Orthophosphate + P1,P4-Bis(5'-adenosyl)tetraphosphate (R00126, EC 2.7.7.53). Catalysed by ATP adenylyltransferase: CGRAC_0792.
- 3',5'-Cyclic AMP <=> AMP. 3',5'-Cyclic AMP + H2O <=> AMP (R00191, EC 3.1.4.17). Catalysed by 3',5'-cyclic-nucleotide phosphodiesterase: CGRAC_0899.
- dATP <=> dADP. dATP + Pyruvate <=> dADP + Phosphoenolpyruvate (R01138, EC 2.7.1.40). Catalysed by pyruvate kinase: pykF.
- dADP <=> dAMP. ATP + dAMP <=> ADP + dADP (R01547, EC 2.7.4.3). Catalysed by adenylate kinase: adk.
- dAMP <=> Deoxyadenosine. dAMP + H2O <=> Deoxyadenosine + Orthophosphate (R02088, EC 3.1.3.5). Catalysed by 5'/3'-nucleotidase: surE.
- ATP <=> dATP. ATP + Formate <=> dATP + CO2 + H2O (R11634, EC 1.1.98.6). Catalysed by ribonucleoside-triphosphate reductase (formate): nrdD2.
- 1-(5'-Phosphoribosyl)-5-amino-4-imidazolecarboxamide <=> 5-Amino-4-imidazolecarboxyamide. 1-(5'-Phosphoribosyl)-5-amino-4-imidazolecarboxamide + Diphosphate <=> 5-Amino-4-imidazolecarboxyamide + 5-Phospho-alpha-D-ribose 1-diphosphate (R04378, EC 2.4.2.7). Catalysed by adenine phosphoribosyltransferase: apt.
- Dimethylallyl diphosphate <=> tRNA containing 6-isopentenyladenosine. Dimethylallyl diphosphate + tRNA adenine <=> Diphosphate + tRNA containing 6-isopentenyladenosine (R01122, EC 2.5.1.75). Catalysed by tRNA dimethylallyltransferase: miaA (CGRAC_0325).
- D-Fructose 1-phosphate <=> Glycerone phosphate. D-Fructose 1-phosphate <=> Glycerone phosphate + D-Glyceraldehyde (R02568, EC 4.1.2.13). Catalysed by fructose-bisphosphate aldolase, class II: fbaA.
- CTP <=> CMP. CTP + H2O <=> CMP + Diphosphate (R00515, EC 3.6.1.-). Catalysed by nucleoside triphosphate pyrophosphatase: maf (CGRAC_0967).
- CMP <=> Cytidine. CMP + H2O <=> Cytidine + Orthophosphate (R00511, EC 3.1.3.5). Catalysed by 5'/3'-nucleotidase: surE.
- dCTP <=> dUTP. dCTP + H2O <=> dUTP + Ammonia (R02325, EC 3.5.4.13). Catalysed by dCTP deaminase: dcd (CGRAC_0108).
- dUDP <=> dUMP. ATP + dUMP <=> ADP + dUDP (R02098, EC 2.7.4.9). Catalysed by dTMP kinase: tmk.
- dUTP <=> UTP. UTP + Formate <=> dUTP + CO2 + H2O (R11635, EC 1.1.98.6). Catalysed by ribonucleoside-triphosphate reductase (formate): nrdD2.
- CTP <=> dCTP. CTP + Formate <=> dCTP + CO2 + H2O (R11636, EC 1.1.98.6). Catalysed by ribonucleoside-triphosphate reductase (formate): nrdD2.
- D-Lysine <=> 6-Amino-2-oxohexanoate. D-Lysine + 2-Oxo acid <=> 6-Amino-2-oxohexanoate + D-Amino acid (R02851, EC 2.6.1.21). Catalysed by D-alanine transaminase: CGRAC_1036.
- L-Serine <=> 5,10-Methylenetetrahydromethanopterin. L-Serine + 5,6,7,8-Tetrahydromethanopterin <=> 5,10-Methylenetetrahydromethanopterin + Glycine + H2O (R09099, EC 2.1.2.1). Catalysed by glycine hydroxymethyltransferase: glyA.
